Results_151012_ethanol_0.25_iMM904_NADcorrected_1127_FTHFLm (tlawrence3/Tasmanian-Devil): Sterol Biosynthesis
Organism: Saccharomyces cerevisiae S288C
4 reactions and 5 genes.
The model file names no subsystems; reactions are grouped by the subsystem or pathway that their identifiers have in BiGG, VMH, KEGG or MetaCyc, so a group may be only a fragment of its pathway.

- Coenzyme_A + R Mevalonate + 2 NADP+ <=> 2 H + Hydroxymethylglutaryl_CoA + 2 Nicotinamide adenine dinucleotide phosphate reduced in the cytosol. Hydroxymethylglutaryl CoA reductase (EC 1.1.1.34), encoded by HMG2 [YLR450W] or HMG1 [YML075C].
- R Mevalonate + UTP => R 5 Phosphomevalonate + H + UDP in the cytosol. Mevalonate kinase  utp (EC 2.7.1.36), encoded by ERG12 [YMR208W].
- R 5 Phosphomevalonate + ATP => R 5 Diphosphomevalonate + ADP in the cytosol. Phosphomevalonate kinase (EC 2.7.4.2), encoded by ERG8 [YMR220W].
- R 5 Diphosphomevalonate + ATP => ADP + CO2 + Isopentenyl_diphosphate + Phosphate in the cytosol. Diphosphomevalonate decarboxylase (EC 4.1.1.33), encoded by MVD1 [YNR043W].